One subsystem of AGORA2 Ruminococcaceae nov ERR1022313, a genome-scale metabolic model of Ruminococcaceae nov ERR1022313, version 2.01: 21 reactions and 27 genes.

- (R)-2,3-Dihydroxy-3-methylpentanoate + Nicotinamide adenine dinucleotide phosphate <-> (R)-3-Hydroxy-3-methyl-2-oxopentanoate + proton + Nicotinamide adenine dinucleotide phosphate - reduced in the cytosol. (R)-2,3-Dihydroxy-3-methylpentanoate:NADP+ oxidoreductase (EC 1.1.1.86), encoded by ERR1022313.contigs.RAST.CDS.1243 or ERR1022313.contigs.RAST.CDS.2234.
- (S)-2-Aceto-2-hydroxybutanoate <-> (R)-3-Hydroxy-3-methyl-2-oxopentanoate in the cytosol. (S)-2-Aceto-2-hydroxybutanoate isomerase (EC 1.1.1.86, 5.4.99.3), encoded by ERR1022313.contigs.RAST.CDS.2234 or ERR1022313.contigs.RAST.CDS.1243.
- (R)-2,3-Dihydroxy-3-methylbutanoate -> 3-methyl-2-oxobutanoate + Water in the cytosol. dihydroxy-acid dehydratase (2,3-dihydroxy-3-methylbutanoate) (EC 4.2.1.9), encoded by ERR1022313.contigs.RAST.CDS.4286 or ERR1022313.contigs.RAST.CDS.3371 or ERR1022313.contigs.RAST.CDS.3114 or ERR1022313.contigs.RAST.CDS.3485 or ERR1022313.contigs.RAST.CDS.4839 or ERR1022313.contigs.RAST.CDS.3486.
- 3-Carboxy-3-hydroxy-4-methylpentanoate + Coenzyme A + proton <-> 3-methyl-2-oxobutanoate + Acetyl-CoA + Water in the cytosol. 3-methyl-2-oxobutanoate synthase (EC 2.3.3.13, 4.1.3.12), encoded by ERR1022313.contigs.RAST.CDS.5647 or ERR1022313.contigs.RAST.CDS.1553.
- 2-Oxoglutarate + L-valine <-> 3-methyl-2-oxobutanoate + L-glutamate in the cytosol. Valine Transaminase (EC 2.6.1.42, 2.6.1.6), encoded by ERR1022313.contigs.RAST.CDS.3443 or ERR1022313.contigs.RAST.CDS.1377.
- 2-Oxoglutarate + L-isoleucine <-> 3-methyl-2-oxopentanoate + L-glutamate in the cytosol. Isoleucine Transaminase (EC 2.6.1.42), encoded by ERR1022313.contigs.RAST.CDS.3443 or ERR1022313.contigs.RAST.CDS.1377.
- 3-methyl-2-oxopentanoate + Coenzyme A + Nicotinamide adenine dinucleotide -> 2-methylbutanoyl-CoA(4-) + Carbon dioxide + Nicotinamide adenine dinucleotide - reduced in the cytosol. 2-oxoisovalerate dehydrogenase (acylating; 3-methyl-2-oxopentanoate) (EC 1.2.1.25), no gene assigned.
- 2-Oxoglutarate + L-leucine <-> 4-methyl-2-oxopentanoate + L-glutamate in the cytosol. Leucine Transaminase (EC 2.6.1.42, 2.6.1.6, 2.6.1.67), encoded by ERR1022313.contigs.RAST.CDS.3443 or ERR1022313.contigs.RAST.CDS.1377.
- 4-methyl-2-oxopentanoate + Coenzyme A + Nicotinamide adenine dinucleotide <-> Carbon dioxide + Isovaleryl-CoA + Nicotinamide adenine dinucleotide - reduced in the cytosol. 2-oxoisovalerate dehydrogenase (acylating; 4-methyl-2-oxopentaoate) (EC 1.2.1.25), no gene assigned.
- (R)-2,3-Dihydroxy-3-methylpentanoate -> 3-methyl-2-oxopentanoate + Water in the cytosol. Dihydroxy-acid dehydratase (2,3-dihydroxy-3-methylpentanoate) (EC 4.2.1.9), encoded by ERR1022313.contigs.RAST.CDS.3485 or ERR1022313.contigs.RAST.CDS.3114 or ERR1022313.contigs.RAST.CDS.3486 or ERR1022313.contigs.RAST.CDS.4839 or ERR1022313.contigs.RAST.CDS.3371 or ERR1022313.contigs.RAST.CDS.4286.
- 3-Carboxy-2-hydroxy-4-methylpentanoate + Nicotinamide adenine dinucleotide <-> 3-Carboxy-4-methyl-2-oxopentanoate + proton + Nicotinamide adenine dinucleotide - reduced in the cytosol. 3-isopropylmalate dehydrogenase (EC 1.1.1.85), encoded by ERR1022313.contigs.RAST.CDS.4019 or ERR1022313.contigs.RAST.CDS.5198.
- 3-Carboxy-2-hydroxy-4-methylpentanoate <-> 2-Isopropylmaleate + Water in the cytosol. 3-isopropylmalate dehydratase (EC 4.2.1.33), encoded by (ERR1022313.contigs.RAST.CDS.4021 or ERR1022313.contigs.RAST.CDS.5196) or (ERR1022313.contigs.RAST.CDS.4023 or ERR1022313.contigs.RAST.CDS.5195) or ((ERR1022313.contigs.RAST.CDS.4023 or ERR1022313.contigs.RAST.CDS.5195) and (ERR1022313.contigs.RAST.CDS.4021 or ERR1022313.contigs.RAST.CDS.5196)).
- 2-Isopropylmaleate + Water <-> 3-Carboxy-3-hydroxy-4-methylpentanoate in the cytosol. 2-isopropylmalate hydratase (EC 4.2.1.33), encoded by (ERR1022313.contigs.RAST.CDS.4021 or ERR1022313.contigs.RAST.CDS.5196) or (ERR1022313.contigs.RAST.CDS.5195 or ERR1022313.contigs.RAST.CDS.4023) or ((ERR1022313.contigs.RAST.CDS.4021 or ERR1022313.contigs.RAST.CDS.5196) and (ERR1022313.contigs.RAST.CDS.4023 or ERR1022313.contigs.RAST.CDS.5195)).
- (R)-2,3-Dihydroxy-3-methylbutanoate + Nicotinamide adenine dinucleotide phosphate <-> (S)-2-Acetolactate + proton + Nicotinamide adenine dinucleotide phosphate - reduced in the cytosol. ketol-acid reductoisomerase (2,3-dihydroxy-3-methylbutanoate) (EC 1.1.1.86), encoded by ERR1022313.contigs.RAST.CDS.1243 or ERR1022313.contigs.RAST.CDS.2234.
- (S)-2-Acetolactate + Thiamine diphosphate <-> Hydroxy ethyl Thiamin diphosphate + Pyruvate in the cytosol. 2-Acetolactate pyruvate-lyase (carboxylating) (EC 2.2.1.6), encoded by (ERR1022313.contigs.RAST.CDS.2236 or ERR1022313.contigs.RAST.CDS.4017 or ERR1022313.contigs.RAST.CDS.1245 or ERR1022313.contigs.RAST.CDS.4444) and (ERR1022313.contigs.RAST.CDS.1244 or ERR1022313.contigs.RAST.CDS.4445 or ERR1022313.contigs.RAST.CDS.2235).
- 2-Oxobutanoate + Hydroxy ethyl Thiamin diphosphate <-> (S)-2-Aceto-2-hydroxybutanoate + Thiamine diphosphate in the cytosol. (S)-2-Aceto-2-hydroxybutanoate pyruvate-lyase (carboxylating) (EC 2.2.1.6), encoded by (ERR1022313.contigs.RAST.CDS.2236 or ERR1022313.contigs.RAST.CDS.4444 or ERR1022313.contigs.RAST.CDS.4017 or ERR1022313.contigs.RAST.CDS.1245) and (ERR1022313.contigs.RAST.CDS.4445 or ERR1022313.contigs.RAST.CDS.2235 or ERR1022313.contigs.RAST.CDS.1244).
- proton + Pyruvate + Thiamine diphosphate -> Carbon dioxide + Hydroxy ethyl Thiamin diphosphate in the cytosol. pyruvatethiamin diphosphate acetaldehydetransferase (EC 2.2.1.6), encoded by ((ERR1022313.contigs.RAST.CDS.2236 or ERR1022313.contigs.RAST.CDS.4444 or ERR1022313.contigs.RAST.CDS.1245 or ERR1022313.contigs.RAST.CDS.4017) and (ERR1022313.contigs.RAST.CDS.4445 or ERR1022313.contigs.RAST.CDS.2235 or ERR1022313.contigs.RAST.CDS.1244)) or (unknown gene and ERR1022313.contigs.RAST.CDS.4745).
- S-Acetyldihydrolipoamide + Thiamine diphosphate -> Hydroxy ethyl Thiamin diphosphate + lipoamide in the cytosol. Lipoamide synthase (EC 1.2.4.1), encoded by ERR1022313.contigs.RAST.CDS.4745 and unknown gene.
- (S)-2-Acetolactate <-> 2-Oxo-3-hydroxyisovalerate in the cytosol. (S)-2-Acetolactate isomerase (EC 5.4.99.3, 1.1.1.86), encoded by ERR1022313.contigs.RAST.CDS.1243 or ERR1022313.contigs.RAST.CDS.2234.
- (R)-2,3-Dihydroxy-3-methylbutanoate + Nicotinamide adenine dinucleotide phosphate <-> 2-Oxo-3-hydroxyisovalerate + proton + Nicotinamide adenine dinucleotide phosphate - reduced in the cytosol. ketol-acid reductoisomerase (2,3-dihydroxy-3-methylbutanoate) (EC 1.1.1.86), encoded by ERR1022313.contigs.RAST.CDS.2234 or ERR1022313.contigs.RAST.CDS.1243.
- 2-methylacetoacetyl-CoA(4-) + Coenzyme A -> Acetyl-CoA + Propanoyl-CoA in the cytosol. 2-Methylacetyl-CoA thiolase (EC 2.3.1.16), encoded by ERR1022313.contigs.RAST.CDS.5292.

Genes: ERR1022313.contigs.RAST.CDS.1243, ERR1022313.contigs.RAST.CDS.2234, ERR1022313.contigs.RAST.CDS.5647, ERR1022313.contigs.RAST.CDS.1553, ERR1022313.contigs.RAST.CDS.2236, ERR1022313.contigs.RAST.CDS.4444, ERR1022313.contigs.RAST.CDS.4017, ERR1022313.contigs.RAST.CDS.1245, ERR1022313.contigs.RAST.CDS.4445, ERR1022313.contigs.RAST.CDS.2235, ERR1022313.contigs.RAST.CDS.1244, ERR1022313.contigs.RAST.CDS.4745, ERR1022313.contigs.RAST.CDS.4286, ERR1022313.contigs.RAST.CDS.3371, ERR1022313.contigs.RAST.CDS.3114, ERR1022313.contigs.RAST.CDS.3485, ERR1022313.contigs.RAST.CDS.4839, ERR1022313.contigs.RAST.CDS.3486, ERR1022313.contigs.RAST.CDS.3443, ERR1022313.contigs.RAST.CDS.1377, ERR1022313.contigs.RAST.CDS.4019, ERR1022313.contigs.RAST.CDS.5198, ERR1022313.contigs.RAST.CDS.4021, ERR1022313.contigs.RAST.CDS.5196, ERR1022313.contigs.RAST.CDS.4023, ERR1022313.contigs.RAST.CDS.5195, ERR1022313.contigs.RAST.CDS.5292

Subsystem: Valine, leucine, and isoleucine metabolism